Cardiolipin Biosynthesis CL(18:0/20:3(11Z,14Z,17Z)/22:5(4Z,7Z,10Z,13Z,16Z)/18:4(6Z,9Z,12Z,15Z)) (SMP0332313)

Organism: Mus musculus
Category: Metabolite Pathway / Metabolic

Summary:
Cardiolipin (CL) is an important component of the inner mitochondrial membrane where it constitutes about 20% of the total lipid composition. It is essential for the optimal function of numerous enzymes that are involved in mitochondrial energy metabolism (Wikipedia). Cardiolipin biosynthesis occurs mainly in the mitochondria, but there also exists an alternative synthesis route for CDP-diacylglycerol that takes place in the endoplasmic reticulum. This second route may supplement this pathway. All membrane-localized enzymes are coloured dark green in the image. First, dihydroxyacetone phosphate (or glycerone phosphate) from glycolysis is used by the cytosolic enzyme glycerol-3-phosphate dehydrogenase [NAD(+)] to synthesize sn-glycerol 3-phosphate. Second, the mitochondrial outer membrane enzyme glycerol-3-phosphate acyltransferase esterifies an acyl-group to the sn-1 position of sn-glycerol 3-phosphate to form 1-acyl-sn-glycerol 3-phosphate (lysophosphatidic acid or LPA). Third, the enzyme 1-acyl-sn-glycerol-3-phosphate acyltransferase converts LPA into phosphatidic acid (PA or 1,2-diacyl-sn-glycerol 3-phosphate) by esterifying an acyl-group to the sn-2 position of the glycerol backbone. PA is then transferred to the inner mitochondrial membrane to continue cardiolipin synthesis. Fourth, magnesium-dependent phosphatidate cytidylyltransferase catalyzes the conversion of PA into CDP-diacylglycerol. Fifth, CDP-diacylglycerol--glycerol-3-phosphate 3-phosphatidyltransferase synthesizes phosphatidylglycerophosphate (PGP). Sixth, phosphatidylglycerophosphatase and protein-tyrosine phosphatase dephosphorylates PGP to form phosphatidylglycerol (PG). Last, cardiolipin synthase catalyzes the synthesis of cardiolipin by transferring a phosphatidyl group from a second CDP-diacylglycerol to PG. It requires a divalent metal cation cofactor.

Reactions among these elements:
1. Dihydroxyacetone phosphate + NADH => Glycerol 3-phosphate + NAD; enzyme: Glycerol-3-phosphate dehydrogenase [NAD(+)], cytoplasmic (Gpd1)

Proteins:
Glycerol-3-phosphate dehydrogenase [NAD(+)], cytoplasmic (Gpd1, P13707); Glycerol-3-phosphate dehydrogenase [NAD(+)], cytoplasmic (Gpd1, Q5DTS5); 1-Acyl-sn-glycerol-3-phosphate acyltransferase epsilon (Agpat5, Q9D1E8); 1-acyl-sn-glycerol-3-phosphate acyltransferase epsilon (Agpat5, Q8CGN6); Phosphatidate cytidylyltransferase 2 (Cds2, Q99L43); Phosphatidate cytidylyltransferase 2 (Cds2, Q6NSU1); CDP-diacylglycerol--glycerol-3-phosphate 3-phosphatidyltransferase, mitochondrial (Pgs1, Q8BHF7); CDP-diacylglycerol--glycerol-3-phosphate 3-phosphatidyltransferase, mitochondrial (Pgs1, Q8R4R7); Phosphatidylglycerophosphatase and protein-tyrosine phosphatase 1 (Ptpmt1, Q66GT5); Phosphatidylglycerophosphatase and protein-tyrosine phosphatase 1 (Ptpmt1, Q9D622); Glycerol-3-phosphate acyltransferase; Cardiolipin synthase

Genes in the diagram:
Gpam, Crls1

Metabolites:
Coenzyme A; Cytidine monophosphate; Cytidine triphosphate; Dihydroxyacetone phosphate; Eicosatrienoyl-CoA; Glycerol 3-phosphate; Heptadecanoyl-CoA; Hydrogen Ion; LysoPA(18:0/0:0); NAD; NADH; PG(16:0/16:0); Phosphate; Pyrophosphate; Water

References:
PMID 3027100, PMID 3755721, PMID 3015943, PMID 1721057, PMID 16682971, PMID 16141072